Achromobacter xylosoxidans GCA_027529805.1 (cristalzucsd/Achromobacter_xylosoxidans): Exchange and demand reactions
Organism: Achromobacter xylosoxidans
356 reactions.

Boundary reactions, extracellular, both ways: Phosphate; CO2; Iron (Fe3+); H+; Manganese; Succinate; Fe2+; Zinc; Magnesium; Calcium; Nickel; Copper; Selenate; Co2+; H2O; Molybdate; Sulfate; Ammonium; Potassium; Sodium; Chloride; O2; Tungstate; Selenite.
Boundary reactions, extracellular, leaves the system: L-Methionine; L-Methionine Sulfoxide; N-Acetyl-D-glucosamine; Cellobiose; L-Carnitine; Hypoxanthine; L-Isoleucine; Choline; L-Lactate; L-Leucine; D-Gluconate; Nitrate; Ornithine; L-Glutamine; L-Proline; Glycerol; D-Mannose; Adenine; 4-Aminobutanoate; Acetate; 2-Oxoglutarate; L-Alanine; L-Arginine; L-Aspartate; Pyruvate; Thymidine; D-Ribose; L-Tyrosine; Cytidine; Deoxycytidine; Fumarate; D-Sorbitol; L-Glutamate; Guanine; Biotin; Putrescine; Spermidine; Thymine; Xanthosine; D-Glucose; Allantoin; Uracil; L-Valine; Xanthine; Deoxyguanosine; L-Arabinose; D-Fructose; D-Galactose; D-Xylose; Deoxyuridine; Formate; Glycine; Hydrogen; L-Lysine; L-Serine; Thiamin; L-Tryptophan; Deoxyinosine; FMN; Oxidized glutathione; Trimethylamine N-oxide; Acetaldehyde; Melibiose; Sucrose; Trehalose; Hexadecenoate (n-C16:1); D-Lactate; Tetradecenoate (n-C14:1); Hydrogen sulfide; Reduced glutathione; Meso-2,6-Diaminoheptanedioate; N-Acetylneuraminate; AMP; Dihydroxyacetone; L-Fucose; D-Methionine; L-tartrate; Taurine; Maltopentaose; D-Glyceraldehyde; D-Glucuronate; NMN; Urea; D-Fructose 6-phosphate; L-Rhamnose; Tetradecanoate (n-C14:0); Glycolate; D-Glucose 6-phosphate; 2-Dehydro-3-deoxy-D-gluconate; S-Methyl-L-methionine; D-Galactarate; L-Idonate; Indole; 3-hydroxycinnamic acid; Acetoacetate; N-Acetyl-D-mannosamine; D-Galacturonate; Adenosine; Inosine; Glycerol 3-phosphate; Butyrate (n-C4:0); Lactose; Octadecanoate (n-C18:0); Cob(I)alamin; Nicotinate; Deoxyadenosine; D-Serine; D-Glucosamine 6-phosphate; 1,5-Diaminopentane; Octadecenoate (n-C18:1); Cyanate; D-Galactonate; Glycine betaine; Sulfite; L-Ascorbate; Beta-Alanine; Agmatine; Myo-Inositol hexakisphosphate; Phosphonate; Hexanoate (n-C6:0); L-Lyxose; N-Acetylmuramate; Decanoate (n-C10:0); D-Allose; Octanoate (n-C8:0); Gamma-butyrobetaine; L-Xylulose; GDP; GTP; Trimethylamine; D-Fructuronate; Maltotriose; Cobinamide; Aerobactin; Coprogen; Methane; Adenosylcobalamin; Propionate (n-C3:0); Nitric oxide; Flavin adenine dinucleotide oxidized; Methanol; Fe(III)dicitrate; Fe(III)hydroxamate; Ferrichrome; Fe-enterobactin; Generic ferrioxamine-Fe-III; 3 AMP; Guanosine 3 phosphate; 3 UMP; (R)-Glycerate.
Boundary reactions, extracellular, leaves the system: (enterobacterial common antigen)x4 core oligosaccharide lipid A; D-Malate; Mercury charged 2; Protoheme; Methanesulfonate; 2',3'-Cyclic AMP; 2',3'-Cyclic GMP; 2',3'-Cyclic UMP; Sulfoacetate; Butanesulfonate; Ethanesulfonate; Tyramine; IMP; Fe(III)hydoxamate, unloaded; 2,3-diaminopropionate; Cadmium; Enterochelin; Ferrichrome minus Fe(III); Cys Gly; N,N'-diacetylchitobiose; GMP; Hydrogen peroxide; UMP; Pyridoxamine; Fructoselysine; Phosphoethanolamine KDO(2)-lipid (A); Hepta-acylated core oligosaccharide lipid A (E. coli); Ethanolamine; Hexadecanoate (n-C16:0); D-Glucarate; D-Alanine; D-Mannitol; Maltose; (R)-Pantothenate; L-Asparagine; Citrate; L-Malate; D-Glucosamine; Myo-Inositol; L-Phenylalanine; L-Threonine; Uridine; Dodecanoate (n-C12:0); Alpha-D-Ribose 5-phosphate; Glycerol 2-phosphate; Hepta-acylated KDO(2)-lipid (A); CMP; Maltohexaose; Cytosine; Ethanol; Sn-Glycero-3-phosphoethanolamine; Phenylacetaldehyde; L-Histidine; Dimethyl sulfoxide; (S)-Propane-1,2-diol; Phenylpropanoate; N-Acetyl-D-glucosamine 1-phosphate; Galactitol; D-Glucuronate 1-phosphate; L-Threonine O-3-phosphate; Formaldehyde; Pyridoxine; N-Acetyl-D-galactosamine; Sulfur dioxide; Dimethyl sulfide; N-Acetyl-D-galactosamine 1-phosphate; Hydrogen cyanide; Phosphotyrosine; UDP-N-acetyl-D-glucosamine; UDP-N-acetyl-D-galactosamine; UDPglucose; UDPgalactose; UDP-D-glucuronate; 1,4-alpha-D-glucan; O-Phospho-L-serine; Xanthosine 5'-phosphate; DAMP; DIMP C10H12N4O7P; Isethionic acid; Arsenite; Thiocyanate; Ferric 2,3-dihydroxybenzoylserine; Ferroxamine minus Fe(3); Sn-Glycero-3-phosphocholine; Glycerophosphoglycerol; Sn-Glycero-3-phospho-1-inositol; Glycerophosphoserine; Phenethylamine; 3,4-Dihydroxyphenylacetaldehyde; L-Cysteine; Guanosine; Orotate; 2(alpha-D-Mannosyl)-D-glycerate; L-methionine-R-sulfoxide; DGMP; 4-Hydroxyphenylacetaldehyde; 3-(3-hydroxy-phenyl)propionate; D-Mannose 6-phosphate; Thiosulfate; Nitrous oxide; Maltotetraose; D-Alanyl-D-alanine; DTMP; Lipoate; Pyridoxal; D-Glucose 1-phosphate; L-Prolinylglycine; Beta D-Galactose; DUMP; (R)-Propane-1,2-diol; Superoxide anion; Alpha-D-Galactose 1-phosphate; DCMP; 2',3'-Cyclic CMP; 3 CMP; Urate; Shikimate; Coprogen unloaded (no Fe(III)); Silver; D-Cysteine; O-Acetyl-L-serine; Cu+; Aerobactin minus Fe3; Dopamine; D-tartrate; L-Galactonate; L-Homoserine; D-Carnitine; L-alanine-D-glutamate-meso-2,6-diaminoheptanedioate-D-alanine; 5-Dehydro-D-gluconate; L-alanine-D-glutamate-meso-2,6-diaminoheptanedioate; Psicoselysine; N-Acetyl-D-glucosamine(anhydrous)N-Acetylmuramic acid; Propanal; L-alanine-D-glutamate; 5-Methylthio-D-ribose; L-alanine-L-glutamate; Tetracycline; Minocycline; Arbutin; D-Xylonate; (2R,4S)-2-methyl-2,3,3,4-tetrahydroxytetrahydrofuran; Doxorubicin; 2,3-Dihydroxypropane-1-sulfonate; Cesium ion; Fusidic acid; Methylphosphonic acid; Chloramphenicol; Novobiocin; 2 Deoxy D glucose.
Boundary reactions, extracellular, leaves the system: Sulphoquinovose; 4-aminobenzoyl-glutamate; Rifampin; 1-O-methyl-Beta-D-glucuronate; Quinate; 3-Hydroxypropanoate; 2-Oxobutanoate; Glyoxylate; Glycogen; Gamma-glutamyl-gamma aminobutyric acid; 4-Hydroxybenzoate; Oxalate; N-Acetyl-L-glutamate; D-Glutamate; L-Citrulline; Hydroxylamine; Gly asp L; Gly glu L; L alanylglycine; Gly pro L; Ala L asp L; Ala Gln; Ala L glu L; Ala His; Ala Leu; Ala L Thr L; Gly asn L; Gly Gln; Gly Met; Met L ala L.
Boundary reactions, cytoplasm, leaves the system: Uracil.
Boundary reactions, extracellular, closed by default: Nitrite.